One subsystem of KBase model GCF_000270285.1, a genome-scale metabolic model of Eggerthella sp. YY7918: 7 reactions and 4 genes.
The model file names no subsystems; reactions are grouped by the subsystem or pathway that their identifiers have in BiGG, VMH, KEGG or MetaCyc, so a group may be only a fragment of its pathway.

1. 5,10-methylenetetrahydrofolate:NADP+ oxidoreductase, EC 1.5.1.5
   NADP + 5-10-Methylenetetrahydrofolate ⇌ NADPH + 5-10-Methenyltetrahydrofolate  (cytosol)
   Genes: EGYY_RS11745

2. 5,10-Methenyltetrahydrofolate 5-hydrolase(decyclizing), EC 3.5.4.9
   H2O + 5-10-Methenyltetrahydrofolate ⇌ H+ + 10-Formyltetrahydrofolate  (cytosol)
   Genes: EGYY_RS01385 or EGYY_RS11745

3. Formate:tetrahydrofolate ligase (ADP-forming), EC 6.3.4.3
   ATP + Formate + Tetrahydrofolate ⇌ ADP + Phosphate + 10-Formyltetrahydrofolate  (cytosol)
   Genes: EGYY_RS01385

4. 5-Formiminotetrahydrofolate ammonia-lyase (cyclizing), EC 4.3.1.4
   NH3 + 5-10-Methenyltetrahydrofolate → 2 H+ + 5-Formiminotetrahydrofolate  (cytosol)
   Genes: EGYY_RS11750

5. 5-Formyltetrahydrofolate cyclo-ligase (ADP-forming), EC 6.3.3.2
   ATP + 5-Formyltetrahydrofolate → ADP + Phosphate + 5-10-Methenyltetrahydrofolate  (cytosol)
   Genes: EGYY_RS13275

6. 5-methyltetrahydrofolate:NADP+ oxidoreductase, EC 1.5.1.20
   NADPH + H+ + 5-10-Methylenetetrahydrofolate → NADP + 5-Methyltetrahydrofolate  (cytosol)

7. 5,6,7,8-Tetrahydrofolate:NADP+ oxidoreductase, EC 1.5.1.3
   NADPH + H+ + Dihydrofolate → NADP + Tetrahydrofolate  (cytosol)

Genes: EGYY_RS11745, EGYY_RS01385, EGYY_RS11750, EGYY_RS13275

Subsystem: One carbon pool by folate